A KEGG organism pathway
Organism: Escherichia coli K-12 W3110 (Prokaryotes > Bacteria > Enterobacteria > Escherichia) (part 3 of 3)
Genes are placed on KEGG's reference pathway by orthology. The organism may not use every step.

## Further reactions
L-Ornithine <=> Putrescine. L-Ornithine <=> Putrescine + CO2 (R00670, EC 4.1.1.17). Catalysed by ornithine decarboxylase: speF (JW0680), speC (JW5482).
N-Methylputrescine <=> 1-Methylpyrrolinium. N-Methylputrescine + Oxygen + H+ <=> 1-Methylpyrrolinium + Hydrogen peroxide + Ammonia (R04027, EC 1.4.3.21). Catalysed by primary-amine oxidase: tynA.
S-Adenosylmethioninamine + Putrescine <=> Spermidine. S-Adenosylmethioninamine + Putrescine <=> 5'-Methylthioadenosine + Spermidine (R01920, EC 2.5.1.16). Catalysed by spermidine synthase: speE (JW0117).
sn-Glycerol 3-phosphate <=> Glycerone phosphate. sn-Glycerol 3-phosphate + NAD+ <=> Glycerone phosphate + NADH + H+ (R00842, EC 1.1.1.94). Catalysed by glycerol-3-phosphate dehydrogenase (NAD(P)+): gpsA (JW3583).
sn-Glycerol 3-phosphate <=> Glycerone phosphate. sn-Glycerol 3-phosphate + NADP+ <=> Glycerone phosphate + NADPH + H+ (R00844, EC 1.1.1.94). Catalysed by glycerol-3-phosphate dehydrogenase (NAD(P)+): gpsA.
sn-Glycerol 3-phosphate <=> Glycerone phosphate. sn-Glycerol 3-phosphate + FAD <=> Glycerone phosphate + FADH2 (R00848, EC 1.1.5.3). Catalysed by glycerol-3-phosphate dehydrogenase: glpA (JW2235), glpD (JW3389); glycerol-3-phosphate dehydrogenase subunit B: glpB (JW2236); glycerol-3-phosphate dehydrogenase subunit C: glpC (JW2237).
sn-Glycerol 3-phosphate <=> 1-Acyl-sn-glycerol 3-phosphate. sn-Glycerol 3-phosphate + Acyl-CoA <=> 1-Acyl-sn-glycerol 3-phosphate + CoA (R00851, EC 2.3.1.15). Catalysed by glycerol-3-phosphate O-acyltransferase: plsB (JW4001).
sn-Glycerol 3-phosphate <=> 1-Acyl-sn-glycerol 3-phosphate. Acyl phosphate + sn-Glycerol 3-phosphate <=> 1-Acyl-sn-glycerol 3-phosphate + Orthophosphate (R12241, EC 2.3.1.275). Catalysed by acyl phosphate:glycerol-3-phosphate acyltransferase: ygiH (JW3031).
D-Ribulose 5-phosphate <=> D-Xylulose 5-phosphate (R01529, EC 5.1.3.1). Catalysed by ribulose-phosphate 3-epimerase: rpe (JW3349).
2-Polyprenyl-6-methoxyphenol <=> 2-Polyprenyl-6-methoxy-1,4-benzoquinone. 2-Polyprenyl-6-methoxyphenol + Oxygen <=> 2-Polyprenyl-6-methoxy-1,4-benzoquinone + H2O (R08773, EC 1.14.13.-). Catalysed by 2-octaprenyl-6-methoxyphenol hydroxylase: ubiH.
2-Polyprenyl-6-methoxy-1,4-benzoquinone <=> 2-Polyprenyl-3-methyl-6-methoxy-1,4-benzoquinone. 2-Polyprenyl-6-methoxy-1,4-benzoquinone + S-Adenosyl-L-methionine <=> 2-Polyprenyl-3-methyl-6-methoxy-1,4-benzoquinone + S-Adenosyl-L-homocysteine (R08774). Catalysed by demethylmenaquinone methyltransferase / 2-methoxy-6-polyprenyl-1,4-benzoquinol methylase: ubiE.
2-Polyprenyl-3-methyl-6-methoxy-1,4-benzoquinone <=> 2-Polyprenyl-3-methyl-5-hydroxy-6-methoxy-1,4-benzoquinone. 2-Polyprenyl-3-methyl-6-methoxy-1,4-benzoquinone + Reduced acceptor + Oxygen <=> 2-Polyprenyl-3-methyl-5-hydroxy-6-methoxy-1,4-benzoquinone + Acceptor + H2O (R08775, EC 1.14.13.-). Catalysed by 3-demethoxyubiquinol 3-hydroxylase: ubiF.
D-Fructose 6-phosphate <=> D-Fructose 1,6-bisphosphate. ATP + D-Fructose 6-phosphate <=> ADP + D-Fructose 1,6-bisphosphate (R00756, EC 2.7.1.11). Catalysed by 6-phosphofructokinase 1: pfkA (JW3887); 6-phosphofructokinase 2: pfkB (JW5280).
D-Fructose 1,6-bisphosphate <=> Glycerone phosphate + D-Glyceraldehyde 3-phosphate (R01068, EC 4.1.2.13). Catalysed by fructose-bisphosphate aldolase, class II: fbaA (JW2892); fructose-bisphosphate aldolase, class I: fbaB (JW5344).
D-Glyceraldehyde 3-phosphate <=> Glycerone phosphate (R01015, EC 5.3.1.1). Catalysed by triosephosphate isomerase (TIM): tpiA (JW3890).
D-Glyceraldehyde 3-phosphate <=> 3-Phospho-D-glyceroyl phosphate. D-Glyceraldehyde 3-phosphate + Orthophosphate + NAD+ <=> 3-Phospho-D-glyceroyl phosphate + NADH + H+ (R01061, EC 1.2.1.12). Catalysed by glyceraldehyde 3-phosphate dehydrogenase (phosphorylating): gapA (JW1768).
D-Glyceraldehyde 3-phosphate + D-Fructose 6-phosphate <=> D-Erythrose 4-phosphate + D-Xylulose 5-phosphate. D-Fructose 6-phosphate + D-Glyceraldehyde 3-phosphate <=> D-Erythrose 4-phosphate + D-Xylulose 5-phosphate (R01067, EC 2.2.1.1). Catalysed by transketolase: tktB (JW2449), tktA (JW5478).
D-Glyceraldehyde 3-phosphate + Sedoheptulose 7-phosphate <=> D-Xylulose 5-phosphate + D-Ribose 5-phosphate. Sedoheptulose 7-phosphate + D-Glyceraldehyde 3-phosphate <=> D-Ribose 5-phosphate + D-Xylulose 5-phosphate (R01641, EC 2.2.1.1). Catalysed by transketolase: tktB, tktA.
D-Ribose 5-phosphate <=> 5-Phospho-alpha-D-ribose 1-diphosphate. ATP + D-Ribose 5-phosphate <=> AMP + 5-Phospho-alpha-D-ribose 1-diphosphate (R01049, EC 2.7.6.1). Catalysed by ribose-phosphate pyrophosphokinase: prsA (JW1198).
D-Ribose 5-phosphate <=> D-Ribulose 5-phosphate (R01056, EC 5.3.1.6). Catalysed by ribose 5-phosphate isomerase A: rpiA (JW5475); ribose 5-phosphate isomerase B: rpiB (JW4051).
D-Glyceraldehyde 3-phosphate + Sedoheptulose 7-phosphate <=> D-Erythrose 4-phosphate + D-Fructose 6-phosphate. Sedoheptulose 7-phosphate + D-Glyceraldehyde 3-phosphate <=> D-Erythrose 4-phosphate + D-Fructose 6-phosphate (R08575, EC 2.2.1.2). Catalysed by transaldolase: talB (JW0007), talA (JW2448).
D-Fructose 6-phosphate <=> D-Fructose 1,6-bisphosphate. D-Fructose 1,6-bisphosphate + H2O <=> D-Fructose 6-phosphate + Orthophosphate (R00762, EC 3.1.3.11). Catalysed by fructose-1,6-bisphosphatase II: yggF (JW2897), glpX (JW3896); fructose-1,6-bisphosphatase I: fbp (JW4191).
2-Oxoadipate <=> Glutaryl-CoA. 2-Oxoadipate + CoA + NAD+ <=> Glutaryl-CoA + CO2 + NADH + H+ (R01933, EC 1.2.1.-). Catalysed by dihydrolipoyl dehydrogenase: lpd; 2-oxoglutarate dehydrogenase E2 component (dihydrolipoamide succinyltransferase): sucB.
Indole <=> L-Tryptophan. L-Serine + Indole <=> L-Tryptophan + H2O (R00674, EC 4.2.1.20). Catalysed by tryptophan synthase alpha chain: trpA; tryptophan synthase beta chain: trpB.
S-Adenosyl-L-methionine <=> S-Adenosylmethioninamine. S-Adenosyl-L-methionine + H+ <=> S-Adenosylmethioninamine + CO2 (R00178, EC 4.1.1.50). Catalysed by S-adenosylmethionine decarboxylase: speD (JW0116).
Shikimate <=> 3-Dehydroshikimate. Shikimate + NAD+ <=> 3-Dehydroshikimate + NADH + H+ (R06847, EC 1.1.1.282). Catalysed by quinate/shikimate dehydrogenase: ydiB.
L-Arginine <=> Agmatine. L-Arginine <=> Agmatine + CO2 (R00566, EC 4.1.1.19). Catalysed by arginine decarboxylase: adiA (JW5731); arginine decarboxylase: speA (JW2905).
Agmatine <=> Putrescine. Agmatine + H2O <=> Putrescine + Urea (R01157, EC 3.5.3.11). Catalysed by agmatinase: speB (JW2904).
Prephenate <=> 3-(4-Hydroxyphenyl)pyruvate. Prephenate + NAD+ <=> 3-(4-Hydroxyphenyl)pyruvate + CO2 + NADH + H+ (R01728, EC 1.3.1.12). Catalysed by chorismate mutase / prephenate dehydrogenase: tyrA.
Isocitrate <=> Oxalosuccinate. Isocitrate + NADP+ <=> Oxalosuccinate + NADPH + H+ (R01899, EC 1.1.1.42). Catalysed by isocitrate dehydrogenase: icd (JW1122).
Oxalosuccinate <=> 2-Oxoglutarate. Oxalosuccinate <=> 2-Oxoglutarate + CO2 (R00268, EC 1.1.1.42). Catalysed by isocitrate dehydrogenase: icd.
(S)-Malate <=> Oxaloacetate. (S)-Malate + Quinone <=> Oxaloacetate + Hydroquinone (R00361, EC 1.1.5.4). Catalysed by malate dehydrogenase (quinone): mqo (JW2198).
(S)-Malate <=> Fumarate. (S)-Malate <=> Fumarate + H2O (R01082, EC 4.2.1.2). Catalysed by fumarate hydratase D: ydhZ (JW1665); fumarate hydratase, class I: fumA (JW1604), fumB (JW4083); fumarate hydratase, class II: fumC (JW1603); fumarate hydratase E: yggD (JW2896).
D-Glucose 1-phosphate <=> alpha-D-Glucose 6-phosphate (R00959, EC 5.4.2.2). Catalysed by phosphoglucomutase: pgm (JW0675).
alpha-D-Glucose 6-phosphate <=> beta-D-Glucose 6-phosphate (R02739, EC 5.1.3.15, 5.3.1.9). Catalysed by glucose-6-phosphate 1-epimerase: yeaD (JW1769); glucose-6-phosphate isomerase: pgi (JW3985).
beta-D-Glucose 6-phosphate <=> D-Glucono-1,5-lactone 6-phosphate. beta-D-Glucose 6-phosphate + NADP+ <=> D-Glucono-1,5-lactone 6-phosphate + NADPH + H+ (R02736, EC 1.1.1.363, 1.1.1.49). Catalysed by glucose-6-phosphate 1-dehydrogenase: zwf (JW1841).
D-Glucono-1,5-lactone 6-phosphate <=> 6-Phospho-D-gluconate. D-Glucono-1,5-lactone 6-phosphate + H2O <=> 6-Phospho-D-gluconate (R02035, EC 3.1.1.31). Catalysed by 6-phosphogluconolactonase: ybhE (JW0750).
6-Phospho-D-gluconate <=> D-Ribulose 5-phosphate. 6-Phospho-D-gluconate + NADP+ <=> D-Ribulose 5-phosphate + CO2 + NADPH + H+ (R01528, EC 1.1.1.44). Catalysed by 6-phosphogluconate dehydrogenase: gnd (JW2011).
6-Phospho-D-gluconate <=> D-Ribulose 5-phosphate. 6-Phospho-D-gluconate + NAD+ <=> D-Ribulose 5-phosphate + CO2 + NADH + H+ (R10221, EC 1.1.1.343). Catalysed by 6-phosphogluconate dehydrogenase: gnd.
beta-D-Glucose 6-phosphate <=> D-Glucono-1,5-lactone 6-phosphate. beta-D-Glucose 6-phosphate + NAD+ <=> D-Glucono-1,5-lactone 6-phosphate + NADH + H+ (R10907, EC 1.1.1.363). Catalysed by glucose-6-phosphate 1-dehydrogenase: zwf.
alpha-D-Glucose 6-phosphate <=> beta-D-Fructose 6-phosphate (R02740, EC 5.3.1.9). Catalysed by glucose-6-phosphate isomerase: pgi.
alpha-D-Glucose 6-phosphate <=> D-Fructose 6-phosphate (R13199, EC 5.3.1.9). Catalysed by glucose-6-phosphate isomerase: pgi.
D-Glucose 1-phosphate <=> D-Glucose 6-phosphate (R08639, EC 5.4.2.2). Catalysed by phosphoglucomutase: pgm.
D-Glucose 6-phosphate <=> D-Glucose. ATP + D-Glucose <=> ADP + D-Glucose 6-phosphate (R00299, EC 2.7.1.2). Catalysed by glucokinase: glk (JW2385).
D-Gluconic acid <=> 6-Phospho-D-gluconate. ATP + D-Gluconic acid <=> ADP + 6-Phospho-D-gluconate (R01737, EC 2.7.1.12). Catalysed by gluconokinase: gntK (JW3400), idnK (JW4225).
D-Glucose <=> D-Glucono-1,5-lactone. D-Glucose + Ubiquinone <=> D-Glucono-1,5-lactone + Ubiquinol (R06620, EC 1.1.5.2). Catalysed by quinoprotein glucose dehydrogenase: gcd (JW0120).
D-Glucose 6-phosphate <=> D-Fructose 6-phosphate (R00771, EC 5.3.1.9). Catalysed by glucose-6-phosphate isomerase: pgi.
1D-myo-Inositol 3-phosphate <=> myo-Inositol. 1D-myo-Inositol 3-phosphate + H2O <=> myo-Inositol + Orthophosphate (R01187, EC 3.1.3.25). Catalysed by myo-inositol-1(or 4)-monophosphatase: suhB (JW2517).
Starch <=> D-Glucose 1-phosphate. Starch + Orthophosphate <=> Amylose + D-Glucose 1-phosphate (R02111, EC 2.4.1.1). Catalysed by glycogen phosphorylase: glgP (JW3391), malP (JW5689); 4-alpha-glucanotransferase: malQ (JW3379).
Starch <=> Maltose + Dextrin. Starch <=> Dextrin + Maltose (R02112, EC 3.2.1.1). Catalysed by alpha-amylase: amyA (JW1912), malS (JW3543).
Maltodextrin <=> Maltose. Maltodextrin + H2O <=> Maltose (R11262, EC 3.2.1.1). Catalysed by alpha-amylase: amyA, malS.
alpha,alpha-Trehalose <=> D-Glucose. alpha,alpha-Trehalose + H2O <=> 2 D-Glucose (R00010, EC 3.2.1.28). Catalysed by alpha,alpha-trehalase: treA (JW1186), treF (JW3487).
L-Homoserine <=> O-Succinyl-L-homoserine. Succinyl-CoA + L-Homoserine <=> CoA + O-Succinyl-L-homoserine (R01777, EC 2.3.1.46). Catalysed by homoserine O-succinyltransferase/O-acetyltransferase: metA (JW3973).
O-Succinyl-L-homoserine <=> Succinate + L-Cystathionine. O-Succinyl-L-homoserine + L-Cysteine <=> L-Cystathionine + Succinate (R03260, EC 2.5.1.48). Catalysed by cystathionine gamma-synthase: metB (JW3910).
Succinate <=> Succinyl-CoA. ATP + Succinate + CoA <=> ADP + Orthophosphate + Succinyl-CoA (R00405, EC 6.2.1.5). Catalysed by succinyl-CoA synthetase alpha subunit: sucD (JW0718); succinyl-CoA synthetase beta subunit: sucC (JW0717).
Succinate <=> Fumarate. Quinone + Succinate <=> Hydroquinone + Fumarate (R02164, EC 1.3.5.1). Catalysed by succinate dehydrogenase flavoprotein subunit: sdhA (JW0713); succinate dehydrogenase iron-sulfur subunit: sdhB (JW0714); succinate dehydrogenase cytochrome b subunit: sdhC (JW0711); succinate dehydrogenase membrane anchor subunit: sdhD (JW0712); succinate dehydrogenase flavoprotein subunit: frdA (JW4115); succinate dehydrogenase iron-sulfur subunit: frdB (JW4114); succinate dehydrogenase subunit C: frdC (JW4113); succinate dehydrogenase subunit D: frdD (JW4112).
L-Threonine <=> Glycine. L-Threonine <=> Glycine + Acetaldehyde (R00751, EC 4.1.2.48). Catalysed by threonine aldolase: ltaE (JW0854).
L-Threonine <=> 2-Oxobutanoate. L-Threonine <=> 2-Oxobutanoate + Ammonia (R00996, EC 4.3.1.19). Catalysed by threonine dehydratase: tdcB, ilvA.
Fe-coproporphyrin III <=> Coproporphyrin III. Fe-coproporphyrin III + 2 H+ <=> Coproporphyrin III + Fe2+ (R11329, EC 4.99.1.9). Catalysed by protoporphyrin/coproporphyrin ferrochelatase: hemH.
Aminofructose 6-phosphate <=> Iminoerythrose 4-phosphate. Aminofructose 6-phosphate + D-Ribose 5-phosphate <=> Iminoerythrose 4-phosphate + Sedoheptulose 7-phosphate (R06590, EC 2.2.1.1). Catalysed by transketolase: tktB, tktA.
Cadaverine <=> 5-Aminopentanal. Cadaverine + H2O + Oxygen <=> 5-Aminopentanal + Ammonia + Hydrogen peroxide (R06740, EC 1.4.3.21). Catalysed by primary-amine oxidase: tynA.
AMP <=> ADP. ATP + AMP <=> 2 ADP (R00127, EC 2.7.4.3). Catalysed by adenylate kinase: adk (JW0463).
IMP <=> 1-(5'-Phosphoribosyl)-5-formamido-4-imidazolecarboxamide. IMP + H2O <=> 1-(5'-Phosphoribosyl)-5-formamido-4-imidazolecarboxamide (R01127, EC 3.5.4.10). Catalysed by phosphoribosylaminoimidazolecarboxamide formyltransferase / IMP cyclohydrolase: purH (JW3970).
IMP <=> Xanthosine 5'-phosphate. IMP + NAD+ + H2O <=> Xanthosine 5'-phosphate + NADH + H+ (R01130, EC 1.1.1.205). Catalysed by IMP dehydrogenase: guaB (JW5401).
Xanthosine 5'-phosphate <=> Xanthine. Xanthosine 5'-phosphate + Diphosphate <=> Xanthine + 5-Phospho-alpha-D-ribose 1-diphosphate (R02142, EC 2.4.2.22, 2.4.2.8). Catalysed by hypoxanthine phosphoribosyltransferase: hpt (JW5009); xanthine phosphoribosyltransferase: gpt (JW0228).
Xanthosine 5'-phosphate <=> Xanthosine. Xanthosine 5'-phosphate + H2O <=> Xanthosine + Orthophosphate (R02719, EC 3.1.3.5). Catalysed by 5'-nucleotidase: nagD (JW0661); 5'/3'-nucleotidase: surE (JW2714); 5'-nucleotidase / UDP-sugar diphosphatase: ushA (JW0469).
Xanthosine <=> Xanthine. Xanthosine + Orthophosphate <=> Xanthine + alpha-D-Ribose 1-phosphate (R02297, EC 2.4.2.1). Catalysed by purine-nucleoside phosphorylase: xapA (JW2398); purine-nucleoside phosphorylase: deoD (JW4347); purine/pyrimidine-nucleoside phosphorylase: yaiE (JW0382).
L-Asparagine <=> L-Aspartate. ATP + L-Aspartate + Ammonia <=> AMP + Diphosphate + L-Asparagine (R00483, EC 6.3.1.1). Catalysed by aspartate--ammonia ligase: asnA (JW3722).
L-Asparagine <=> L-Aspartate. L-Asparagine + H2O <=> L-Aspartate + Ammonia (R00485, EC 3.5.1.1). Catalysed by L-asparaginase: ansA (JW1756), ansB (JW2924); L-asparaginase / beta-aspartyl-peptidase: iaaA (JW0812).
Sulfate <=> Adenylyl sulfate. ATP + Sulfate <=> Diphosphate + Adenylyl sulfate (R00529, EC 2.7.7.4). Catalysed by sulfate adenylyltransferase subunit 1: cysN (JW2721); sulfate adenylyltransferase subunit 2: cysD (JW2722).
L-Asparagine <=> L-Aspartate. ATP + L-Aspartate + L-Glutamine + H2O <=> AMP + Diphosphate + L-Asparagine + L-Glutamate (R00578, EC 6.3.5.4). Catalysed by asparagine synthase (glutamine-hydrolysing): asnB (JW0660).
N-Acetylornithine <=> L-Ornithine. N-Acetylornithine + H2O <=> Acetate + L-Ornithine (R00669, EC 3.5.1.16). Catalysed by acetylornithine deacetylase: argE (JW3929).
Ethanol <=> Acetaldehyde. Ethanol + NADP+ <=> Acetaldehyde + NADPH + H+ (R00746, EC 1.1.1.2). Catalysed by alcohol/geraniol dehydrogenase (NADP+): yjgB (JW5761); alcohol dehydrogenase (NADP+): yahK (JW0317).
Ethanol <=> Acetaldehyde. Ethanol + NAD+ <=> Acetaldehyde + NADH + H+ (R00754, EC 1.1.1.1). Catalysed by S-(hydroxymethyl)glutathione dehydrogenase / alcohol dehydrogenase: frmA (JW0347); alcohol dehydrogenase: eutG (JW2437); acetaldehyde dehydrogenase / alcohol dehydrogenase: adhE (JW1228); alcohol dehydrogenase, propanol-preferring: adhP (JW1474); alcohol dehydrogenase: yiaY (JW5648).
5-Phosphoribosylamine <=> 5-Phospho-alpha-D-ribose 1-diphosphate. 5-Phosphoribosylamine + Diphosphate + L-Glutamate <=> L-Glutamine + 5-Phospho-alpha-D-ribose 1-diphosphate + H2O (R01072, EC 2.4.2.14). Catalysed by amidophosphoribosyltransferase: purF (JW2309).
L-Leucine <=> 4-Methyl-2-oxopentanoate. L-Leucine + 2-Oxoglutarate <=> 4-Methyl-2-oxopentanoate + L-Glutamate (R01090, EC 2.6.1.42). Catalysed by branched-chain amino acid aminotransferase: ilvE.
Phenyllactate <=> Phenylpyruvate. Phenyllactate + NAD+ <=> Phenylpyruvate + NADH + H+ (R01370, EC 1.1.1.237). Catalysed by hydroxycarboxylate dehydrogenase B: ybiC (JW0786).
Phenyllactate <=> Phenylpyruvate. Phenyllactate + NADP+ <=> Phenylpyruvate + NADPH + H+ (R01371, EC 1.1.1.237). Catalysed by hydroxycarboxylate dehydrogenase B: ybiC.
alpha-D-Glucose <=> beta-D-Glucose (R01602, EC 5.1.3.3). Catalysed by aldose 1-epimerase: galM (JW0739), yihR (JW3850).
beta-D-Glucose <=> beta-D-Glucose 6-phosphate. ATP + beta-D-Glucose <=> ADP + beta-D-Glucose 6-phosphate (R01600, EC 2.7.1.2). Catalysed by glucokinase: glk.
Apo-[acyl-carrier protein] <=> Acyl-carrier protein. CoA + Apo-[acyl-carrier protein] <=> Adenosine 3',5'-bisphosphate + Acyl-carrier protein (R01625, EC 2.7.8.7). Catalysed by holo-[acyl-carrier protein] synthase: acpS (JW2547); enterobactin synthetase component D / holo-[acyl-carrier protein] synthase: entD.
alpha-D-Glucose <=> alpha-D-Glucose 6-phosphate. ATP + alpha-D-Glucose <=> ADP + alpha-D-Glucose 6-phosphate (R01786, EC 2.7.1.2). Catalysed by glucokinase: glk.
(S)-3-Hydroxybutanoyl-CoA <=> Acetoacetyl-CoA. (S)-3-Hydroxybutanoyl-CoA + NAD+ <=> Acetoacetyl-CoA + NADH + H+ (R01975, EC 1.1.1.35). Catalysed by 3-hydroxyacyl-CoA dehydrogenase / enoyl-CoA hydratase / 3-hydroxybutyryl-CoA epimerase: yfcX (JW2338); 3-hydroxyacyl-CoA dehydrogenase / enoyl-CoA hydratase / 3-hydroxybutyryl-CoA epimerase / enoyl-CoA isomerase: fadB (JW3822).
N-Acetylornithine <=> N-Acetyl-L-glutamate 5-semialdehyde. N-Acetylornithine + 2-Oxoglutarate <=> N-Acetyl-L-glutamate 5-semialdehyde + L-Glutamate (R02283, EC 2.6.1.11). Catalysed by acetylornithine/N-succinyldiaminopimelate aminotransferase: argD (JW3322).
Bilirubin beta-diglucuronide <=> D-Urobilinogen. Bilirubin beta-diglucuronide + 2 H2O + 3 Reduced acceptor <=> D-Urobilinogen + 2 D-Glucuronate + 3 Acceptor (R04979, EC 3.2.1.31). Catalysed by beta-glucuronidase: uidA (JW1609).
Prunasin <=> Mandelonitrile. Prunasin + H2O <=> Mandelonitrile + D-Glucose (R02558, EC 3.2.1.21). Catalysed by beta-glucosidase: bglX.
Prunasin <=> Amygdalin. Prunasin + D-Glucose <=> Amygdalin + H2O (R02985, EC 3.2.1.21). Catalysed by beta-glucosidase: bglX.
(S)-3-Hydroxybutanoyl-CoA <=> Crotonoyl-CoA. (S)-3-Hydroxybutanoyl-CoA <=> Crotonoyl-CoA + H2O (R03026, EC 4.2.1.17). Catalysed by enoyl-CoA hydratase: paaF (JW1388); 3-hydroxyacyl-CoA dehydrogenase / enoyl-CoA hydratase / 3-hydroxybutyryl-CoA epimerase: yfcX; 3-hydroxyacyl-CoA dehydrogenase / enoyl-CoA hydratase / 3-hydroxybutyryl-CoA epimerase / enoyl-CoA isomerase: fadB.
(R)-3-(4-Hydroxyphenyl)lactate <=> 3-(4-Hydroxyphenyl)pyruvate. (R)-3-(4-Hydroxyphenyl)lactate + NAD+ <=> 3-(4-Hydroxyphenyl)pyruvate + NADH + H+ (R03337, EC 1.1.1.237). Catalysed by hydroxycarboxylate dehydrogenase B: ybiC.
(R)-3-(4-Hydroxyphenyl)lactate <=> 3-(4-Hydroxyphenyl)pyruvate. (R)-3-(4-Hydroxyphenyl)lactate + NADP+ <=> 3-(4-Hydroxyphenyl)pyruvate + NADPH + H+ (R03339, EC 1.1.1.237). Catalysed by hydroxycarboxylate dehydrogenase B: ybiC.
5-Phosphoribosylamine <=> 5'-Phosphoribosylglycinamide. ATP + 5-Phosphoribosylamine + Glycine <=> ADP + Orthophosphate + 5'-Phosphoribosylglycinamide (R04144, EC 6.3.4.13). Catalysed by phosphoribosylamine---glycine ligase: purD (JW3969).
5'-Phosphoribosylglycinamide <=> 5'-Phosphoribosyl-N-formylglycinamide. 10-Formyltetrahydrofolate + 5'-Phosphoribosylglycinamide <=> Tetrahydrofolate + 5'-Phosphoribosyl-N-formylglycinamide (R04325, EC 2.1.2.2). Catalysed by phosphoribosylglycinamide formyltransferase 1: purN (JW2485).
5'-Phosphoribosyl-N-formylglycinamide <=> 2-(Formamido)-N1-(5'-phosphoribosyl)acetamidine. ATP + 5'-Phosphoribosyl-N-formylglycinamide + L-Glutamine + H2O <=> ADP + Orthophosphate + 2-(Formamido)-N1-(5'-phosphoribosyl)acetamidine + L-Glutamate (R04463, EC 6.3.5.3). Catalysed by phosphoribosylformylglycinamidine synthase: purL (JW2541).
2-(Formamido)-N1-(5'-phosphoribosyl)acetamidine <=> Aminoimidazole ribotide. ATP + 2-(Formamido)-N1-(5'-phosphoribosyl)acetamidine <=> ADP + Orthophosphate + Aminoimidazole ribotide (R04208, EC 6.3.3.1). Catalysed by phosphoribosylformylglycinamidine cyclo-ligase: purM (JW2484).
Aminoimidazole ribotide <=> 5-Carboxyamino-1-(5-phospho-D-ribosyl)imidazole. ATP + Aminoimidazole ribotide + HCO3- <=> ADP + Orthophosphate + 5-Carboxyamino-1-(5-phospho-D-ribosyl)imidazole (R07404, EC 6.3.4.18). Catalysed by 5-(carboxyamino)imidazole ribonucleotide synthase: purK (JW0511).
5-Carboxyamino-1-(5-phospho-D-ribosyl)imidazole <=> 1-(5-Phospho-D-ribosyl)-5-amino-4-imidazolecarboxylate (R07405, EC 5.4.99.18). Catalysed by 5-(carboxyamino)imidazole ribonucleotide mutase: purE (JW0512).
1-(5-Phospho-D-ribosyl)-5-amino-4-imidazolecarboxylate <=> 1-(5'-Phosphoribosyl)-5-amino-4-(N-succinocarboxamide)-imidazole. ATP + 1-(5-Phospho-D-ribosyl)-5-amino-4-imidazolecarboxylate + L-Aspartate <=> ADP + Orthophosphate + 1-(5'-Phosphoribosyl)-5-amino-4-(N-succinocarboxamide)-imidazole (R04591, EC 6.3.2.6). Catalysed by phosphoribosylaminoimidazole-succinocarboxamide synthase: purC (JW2461).
1-(5'-Phosphoribosyl)-5-amino-4-(N-succinocarboxamide)-imidazole <=> 1-(5'-Phosphoribosyl)-5-amino-4-imidazolecarboxamide. 1-(5'-Phosphoribosyl)-5-amino-4-(N-succinocarboxamide)-imidazole <=> Fumarate + 1-(5'-Phosphoribosyl)-5-amino-4-imidazolecarboxamide (R04559, EC 4.3.2.2). Catalysed by adenylosuccinate lyase: purB (JW1117).
1-(5'-Phosphoribosyl)-5-amino-4-imidazolecarboxamide <=> 1-(5'-Phosphoribosyl)-5-formamido-4-imidazolecarboxamide. 10-Formyltetrahydrofolate + 1-(5'-Phosphoribosyl)-5-amino-4-imidazolecarboxamide <=> Tetrahydrofolate + 1-(5'-Phosphoribosyl)-5-formamido-4-imidazolecarboxamide (R04560, EC 2.1.2.3). Catalysed by phosphoribosylaminoimidazolecarboxamide formyltransferase / IMP cyclohydrolase: purH.
5'-Phosphoribosylglycinamide <=> 5'-Phosphoribosyl-N-formylglycinamide. Formate + ATP + 5'-Phosphoribosylglycinamide <=> ADP + Orthophosphate + 5'-Phosphoribosyl-N-formylglycinamide (R06974, EC 6.3.1.21). Catalysed by phosphoribosylglycinamide formyltransferase 2: purT (JW1838).
(2S,3S)-3-Hydroxy-2-methylbutanoyl-CoA <=> 2-Methylacetoacetyl-CoA. (2S,3S)-3-Hydroxy-2-methylbutanoyl-CoA + NAD+ <=> 2-Methylacetoacetyl-CoA + NADH + H+ (R04203, EC 1.1.1.35). Catalysed by 3-hydroxyacyl-CoA dehydrogenase / enoyl-CoA hydratase / 3-hydroxybutyryl-CoA epimerase: yfcX; 3-hydroxyacyl-CoA dehydrogenase / enoyl-CoA hydratase / 3-hydroxybutyryl-CoA epimerase / enoyl-CoA isomerase: fadB.
(2S,3S)-3-Hydroxy-2-methylbutanoyl-CoA <=> 2-Methylbut-2-enoyl-CoA. (2S,3S)-3-Hydroxy-2-methylbutanoyl-CoA <=> 2-Methylbut-2-enoyl-CoA + H2O (R04204, EC 4.2.1.17). Catalysed by enoyl-CoA hydratase: paaF; 3-hydroxyacyl-CoA dehydrogenase / enoyl-CoA hydratase / 3-hydroxybutyryl-CoA epimerase: yfcX; 3-hydroxyacyl-CoA dehydrogenase / enoyl-CoA hydratase / 3-hydroxybutyryl-CoA epimerase / enoyl-CoA isomerase: fadB.
2-Octaprenyl-6-methoxy-1,4-benzoquinone <=> 2-Octaprenyl-3-methyl-6-methoxy-1,4-benzoquinone. 2-Octaprenyl-6-methoxy-1,4-benzoquinone + S-Adenosyl-L-methionine <=> 2-Octaprenyl-3-methyl-6-methoxy-1,4-benzoquinone + S-Adenosyl-L-homocysteine (R04990). Catalysed by demethylmenaquinone methyltransferase / 2-methoxy-6-polyprenyl-1,4-benzoquinol methylase: ubiE.
2-Octaprenyl-3-methyl-5-hydroxy-6-methoxy-1,4-benzoquinone <=> Ubiquinone-8. 2-Octaprenyl-3-methyl-5-hydroxy-6-methoxy-1,4-benzoquinone + S-Adenosyl-L-methionine <=> Ubiquinone-8 + S-Adenosyl-L-homocysteine (R05614, EC 2.1.1.64). Catalysed by 2-polyprenyl-6-hydroxyphenyl methylase / 3-demethylubiquinone-9 3-methyltransferase: ubiG.
Links Sinigrin and Sinigrin-6-phosphate. Sinigrin + Protein N(pi)-phospho-L-histidine <=> Sinigrin-6-phosphate + Protein histidine (R13791, EC 2.7.1.-). Catalysed by beta-glucoside PTS system EIICBA component: bglF (JW3700).
UDP-glucose <=> D-Glucose 1-phosphate. UTP + D-Glucose 1-phosphate <=> Diphosphate + UDP-glucose (R00289, EC 2.7.7.9). Catalysed by UTP--glucose-1-phosphate uridylyltransferase: galU (JW1224), galF (JW2027).
D-Fructose <=> D-Fructose 6-phosphate. ATP + D-Fructose <=> ADP + D-Fructose 6-phosphate (R00760, EC 2.7.1.4). Catalysed by fructokinase: mak (JW0385).
Sucrose <=> D-Fructose. Sucrose + H2O <=> D-Fructose + D-Glucose (R00801, EC 3.2.1.20). Catalysed by alpha-glucosidase: malZ (JW0393).
UDP-glucose <=> alpha,alpha'-Trehalose 6-phosphate. UDP-glucose + alpha-D-Glucose 6-phosphate <=> UDP + alpha,alpha'-Trehalose 6-phosphate (R02737, EC 2.4.1.15). Catalysed by trehalose 6-phosphate synthase: otsA (JW5312).
alpha,alpha'-Trehalose 6-phosphate <=> alpha,alpha-Trehalose. alpha,alpha'-Trehalose 6-phosphate + H2O <=> alpha,alpha-Trehalose + Orthophosphate (R02778, EC 3.1.3.12). Catalysed by trehalose 6-phosphate phosphatase: otsB (JW1886).
Enzyme N6-(dihydrolipoyl)lysine + NAD+ <=> Enzyme N6-(lipoyl)lysine + NADH + H+ (R07618, EC 1.8.1.4). Catalysed by dihydrolipoyl dehydrogenase: lpd.
Sinigrin-6-phosphate + H2O <=> Allyl isothiocyanate + Sulfate + D-Glucose 6-phosphate (R13792, EC 3.2.1.86). Catalysed by 6-phospho-beta-glucosidase: ascB (JW2686), bglA (JW2869), bglB (JW3699).

## Other genes on the map
glpE (JW3388): thiosulfate:cyanide sulfurtransferase [K02439; EC 2.8.1.1]
plsX (JW5156): fatty acid/phospholipid synthesis protein [K03621; EC 2.3.1.274]
yhbT (JW3126): predicted lipid carrier protein [K24843]

Name of this pathway: Biosynthesis of secondary metabolites - Escherichia coli K-12 W3110
KEGG pathway ecj01110

## Modules complete in this genome
Valine/isoleucine biosynthesis, pyruvate => valine / 2-oxobutanoate => isoleucine (M00019)
Cysteine biosynthesis, serine => cysteine (M00021)
Shikimate pathway, phosphoenolpyruvate + erythrose-4P => chorismate (M00022)
Tryptophan biosynthesis, chorismate => tryptophan (M00023)
Phenylalanine biosynthesis, chorismate => phenylpyruvate => phenylalanine (M00024)
Riboflavin biosynthesis, plants and bacteria, GTP => riboflavin/FMN/FAD (M00125)
C10-C20 isoprenoid biosynthesis, bacteria (M00364)
Histidine biosynthesis, PRPP => histidine (M00026)
Glyoxylate cycle (M00012)
Menaquinone biosynthesis, chorismate (+ polyprenyl-PP) => menaquinol (M00116)
Ubiquinone biosynthesis, prokaryotes, chorismate (+ polyprenyl-PP) => ubiquinol (M00117)
Pantothenate biosynthesis, valine/L-aspartate => pantothenate (M00119)
Threonine biosynthesis, aspartate => homoserine => threonine (M00018)
Heme biosynthesis, plants and bacteria, glutamate => heme (M00121)
C5 isoprenoid biosynthesis, non-mevalonate pathway (M00096)
Leucine biosynthesis, 2-oxoisovalerate => 2-oxoisocaproate (M00432)
Siroheme biosynthesis, glutamyl-tRNA => siroheme (M00846)
dTDP-L-Rha biosynthesis, Glc-1P => dTDP-L-Rha (M00793)
Ubiquinone biosynthesis, O2-independent, prokaryotes, chorismate (+ polyprenyl-PP) => ubiquinol (M00989)

## Related pathways
Glycolysis / Gluconeogenesis; Citrate cycle (TCA cycle); Pentose phosphate pathway; Ascorbate and aldarate metabolism; Mycolic acid biosynthesis; Ubiquinone and other terpenoid-quinone biosynthesis; Arginine biosynthesis; Purine metabolism; Alanine, aspartate and glutamate metabolism; Glycine, serine and threonine metabolism; Monobactam biosynthesis; Cysteine and methionine metabolism; Valine, leucine and isoleucine degradation; Valine, leucine and isoleucine biosynthesis; Lysine biosynthesis; Carbapenem biosynthesis; Histidine metabolism; Tryptophan metabolism; Phenylalanine, tyrosine and tryptophan biosynthesis; Novobiocin biosynthesis; Phosphonate and phosphinate metabolism; Cyanoamino acid metabolism; Starch and sucrose metabolism; Streptomycin biosynthesis; Polyketide sugar unit biosynthesis; Acarbose and validamycin biosynthesis; Glycerolipid metabolism; Glycerophospholipid metabolism; alpha-Linolenic acid metabolism; Glyoxylate and dicarboxylate metabolism; Butanoate metabolism; Riboflavin metabolism; Pantothenate and CoA biosynthesis; Porphyrin metabolism; Terpenoid backbone biosynthesis; Biosynthesis of various plant secondary metabolites; Biosynthesis of siderophore group nonribosomal peptides
